EMBL GEMs Sphingobium amiense NBRC 102518: Cell Envelope Biosynthesis
Organism: Sphingobium amiense NBRC 102518
117 reactions and 52 genes.
The model file names no subsystems; reactions are grouped by the subsystem or pathway that their identifiers have in BiGG, VMH, KEGG or MetaCyc, so a group may be only a fragment of its pathway.

1. 3-oxoacyl-[acyl-carrier-protein] reductase (n-C4:0) (3OAR40), EC 1.1.1.100
   Acetoacetyl-ACP + H+ + NADPH <-> (3R)-3-Hydroxyacyl-[acyl-carrier protein] + NADP+  (cytosol)
   Genes: WP_020817741.1 or WP_066696093.1 or WP_066697924.1 or WP_066697992.1 or WP_066700554.1 or WP_066701188.1

2. 3-hydroxyacyl-[acyl-carrier-protein] dehydratase (n-C4:0) (3HAD40), EC 4.2.1.58
   (3R)-3-Hydroxyacyl-[acyl-carrier protein] -> But-2-enoyl-[acyl-carrier protein] + H2O  (cytosol)
   Genes: WP_066699672.1

3. Enoyl-[acyl-carrier-protein] reductase (NADH) (n-C4:0) (EAR40x), EC 2.3.1.-
   But-2-enoyl-[acyl-carrier protein] + H+ + NADH -> Butyryl-ACP (n-C4:0ACP) + NAD+  (cytosol)
   Genes: WP_037444209.1 or WP_066696629.1 or WP_066701917.1

4. 3-oxoacyl-[acyl-carrier-protein] synthase (n-C6:0) (3OAS60), EC 2.3.1.86
   Butyryl-ACP (n-C4:0ACP) + H+ + Malonyl-[acyl-carrier protein] -> 3-Oxohexanoyl-[acyl-carrier protein] + Acyl carrier protein + CO2  (cytosol)
   Genes: WP_066697981.1 or WP_066699986.1

5. 3-oxoacyl-[acyl-carrier-protein] reductase (n-C6:0) (3OAR60), EC 2.3.1.86
   3-Oxohexanoyl-[acyl-carrier protein] + H+ + NADPH <-> (R)-3-Hydroxyhexanoyl-[acyl-carrier protein] + NADP+  (cytosol)
   Genes: WP_020817741.1 or WP_066696093.1 or WP_066697924.1 or WP_066697992.1 or WP_066700554.1 or WP_066701188.1

6. 3-hydroxyacyl-[acyl-carrier-protein] dehydratase (n-C6:0) (3HAD60), EC 4.2.1.59
   (R)-3-Hydroxyhexanoyl-[acyl-carrier protein] -> H2O + Trans-Hex-2-enoyl-[acyl-carrier protein]  (cytosol)
   Genes: WP_066699672.1

7. Enoyl-[acyl-carrier-protein] reductase (NADH) (n-C6:0) (EAR60x), EC 2.3.1.-
   H+ + NADH + Trans-Hex-2-enoyl-[acyl-carrier protein] -> Hexanoyl-ACP (n-C6:0ACP) + NAD+  (cytosol)
   Genes: WP_037444209.1 or WP_066696629.1 or WP_066701917.1

8. 3-oxoacyl-[acyl-carrier-protein] synthase (n-C8:0) (3OAS80), EC 2.3.1.86
   H+ + Hexanoyl-ACP (n-C6:0ACP) + Malonyl-[acyl-carrier protein] -> 3-Oxooctanoyl-[acyl-carrier protein] + Acyl carrier protein + CO2  (cytosol)
   Genes: WP_066697981.1 or WP_066699986.1

9. 3-oxoacyl-[acyl-carrier-protein] reductase (n-C8:0) (3OAR80), EC 2.3.1.86
   3-Oxooctanoyl-[acyl-carrier protein] + H+ + NADPH <-> (R)-3-Hydroxyoctanoyl-[acyl-carrier protein] + NADP+  (cytosol)
   Genes: WP_020817741.1 or WP_066696093.1 or WP_066697924.1 or WP_066697992.1 or WP_066700554.1 or WP_066701188.1

10. 3-hydroxyacyl-[acyl-carrier-protein] dehydratase (n-C8:0) (3HAD80), EC 4.2.1.59
   (R)-3-Hydroxyoctanoyl-[acyl-carrier protein] -> H2O + Trans-Oct-2-enoyl-[acyl-carrier protein]  (cytosol)
   Genes: WP_066699672.1

11. Enoyl-[acyl-carrier-protein] reductase (NADH) (n-C8:0) (EAR80x), EC 2.3.1.-
   H+ + NADH + Trans-Oct-2-enoyl-[acyl-carrier protein] -> NAD+ + Octanoyl-ACP (n-C8:0ACP)  (cytosol)
   Genes: WP_037444209.1 or WP_066696629.1 or WP_066701917.1

12. 3-oxoacyl-[acyl-carrier-protein] synthase (n-C10:0) (3OAS100), EC 2.3.1.86
   H+ + Malonyl-[acyl-carrier protein] + Octanoyl-ACP (n-C8:0ACP) -> 3-Oxodecanoyl-[acyl-carrier protein] + Acyl carrier protein + CO2  (cytosol)
   Genes: WP_066697981.1 or WP_066699986.1

13. 3-oxoacyl-[acyl-carrier-protein] reductase (n-C10:0) (3OAR100), EC 2.3.1.86
   3-Oxodecanoyl-[acyl-carrier protein] + H+ + NADPH <-> (R)-3-Hydroxydecanoyl-[acyl-carrier protein] + NADP+  (cytosol)
   Genes: WP_020817741.1 or WP_066696093.1 or WP_066697924.1 or WP_066697992.1 or WP_066700554.1 or WP_066701188.1

14. 3-hydroxyacyl-[acyl-carrier-protein] dehydratase (n-C10:0) (3HAD100), EC 4.2.1.59
   (R)-3-Hydroxydecanoyl-[acyl-carrier protein] -> H2O + Trans-Dec-2-enoyl-[acyl-carrier protein]  (cytosol)
   Genes: WP_066699672.1

15. Enoyl-[acyl-carrier-protein] reductase (NADH) (n-C10:0) (EAR100x), EC 2.3.1.-
   H+ + NADH + Trans-Dec-2-enoyl-[acyl-carrier protein] -> Decanoyl-ACP (n-C10:0ACP) + NAD+  (cytosol)
   Genes: WP_037444209.1 or WP_066696629.1 or WP_066701917.1

16. 3-oxoacyl-[acyl-carrier-protein] synthase (n-C12:0) (3OAS120), EC 2.3.1.86
   Decanoyl-ACP (n-C10:0ACP) + H+ + Malonyl-[acyl-carrier protein] -> 3-Oxododecanoyl-[acyl-carrier protein] + Acyl carrier protein + CO2  (cytosol)
   Genes: WP_066697981.1 or WP_066699986.1

17. 3-oxoacyl-[acyl-carrier-protein] reductase (n-C12:0) (3OAR120), EC 2.3.1.86
   3-Oxododecanoyl-[acyl-carrier protein] + H+ + NADPH <-> (R)-3-Hydroxydodecanoyl-[acyl-carrier protein] + NADP+  (cytosol)
   Genes: WP_020817741.1 or WP_066696093.1 or WP_066697924.1 or WP_066697992.1 or WP_066700554.1 or WP_066701188.1

18. 3-hydroxyacyl-[acyl-carrier-protein] dehydratase (n-C12:0) (3HAD120), EC 4.2.1.59
   (R)-3-Hydroxydodecanoyl-[acyl-carrier protein] -> H2O + Trans-Dodec-2-enoyl-[acyl-carrier protein]  (cytosol)
   Genes: WP_066699672.1

19. Enoyl-[acyl-carrier-protein] reductase (NADH) (n-C12:0) (EAR120x), EC 2.3.1.-
   H+ + NADH + Trans-Dodec-2-enoyl-[acyl-carrier protein] -> Dodecanoyl-ACP (n-C12:0ACP) + NAD+  (cytosol)
   Genes: WP_037444209.1 or WP_066696629.1 or WP_066701917.1

20. 3-oxoacyl-[acyl-carrier-protein] synthase (n-C14:0) (3OAS140), EC 2.3.1.86
   Dodecanoyl-ACP (n-C12:0ACP) + H+ + Malonyl-[acyl-carrier protein] -> 3-Oxotetradecanoyl-[acyl-carrier protein] + Acyl carrier protein + CO2  (cytosol)
   Genes: WP_066697981.1 or WP_066699986.1

21. 3-oxoacyl-[acyl-carrier-protein] reductase (n-C14:0) (3OAR140), EC 2.3.1.86
   3-Oxotetradecanoyl-[acyl-carrier protein] + H+ + NADPH <-> (R)-3-Hydroxytetradecanoyl-[acyl-carrier protein] + NADP+  (cytosol)
   Genes: WP_020817741.1 or WP_066696093.1 or WP_066697924.1 or WP_066697992.1 or WP_066700554.1 or WP_066701188.1

22. 3-hydroxyacyl-[acyl-carrier-protein] dehydratase (n-C14:0) (3HAD140), EC 4.2.1.59
   (R)-3-Hydroxytetradecanoyl-[acyl-carrier protein] -> H2O + Trans-Tetradec-2-enoyl-[acyl-carrier protein]  (cytosol)
   Genes: WP_066699672.1

23. Enoyl-[acyl-carrier-protein] reductase (NADH) (n-C14:0) (EAR140x), EC 2.3.1.-
   H+ + NADH + Trans-Tetradec-2-enoyl-[acyl-carrier protein] -> Myristoyl-ACP (n-C14:0ACP) + NAD+  (cytosol)
   Genes: WP_037444209.1 or WP_066696629.1 or WP_066701917.1

24. 3-oxoacyl-[acyl-carrier-protein] synthase (n-C16:0) (3OAS160), EC 2.3.1.86
   H+ + Malonyl-[acyl-carrier protein] + Myristoyl-ACP (n-C14:0ACP) -> 3-Oxohexadecanoyl-[acyl-carrier protein] + Acyl carrier protein + CO2  (cytosol)
   Genes: WP_066697981.1 or WP_066699986.1

25. 3-oxoacyl-[acyl-carrier-protein] reductase (n-C16:0) (3OAR160), EC 2.3.1.86
   3-Oxohexadecanoyl-[acyl-carrier protein] + H+ + NADPH <-> R-3-hydroxypalmitoyl-[acyl-carrier protein] + NADP+  (cytosol)
   Genes: WP_020817741.1 or WP_066696093.1 or WP_066697924.1 or WP_066697992.1 or WP_066700554.1 or WP_066701188.1

26. 3-hydroxyacyl-[acyl-carrier-protein] dehydratase (n-C16:0) (3HAD160), EC 4.2.1.59
   R-3-hydroxypalmitoyl-[acyl-carrier protein] -> H2O + Trans-Hexadec-2-enoyl-[acyl-carrier protein]  (cytosol)
   Genes: WP_066699672.1

27. Enoyl-[acyl-carrier-protein] reductase (NADH) (n-C16:0) (EAR160x), EC 1.3.1.9
   H+ + NADH + Trans-Hexadec-2-enoyl-[acyl-carrier protein] -> NAD+ + Palmitoyl-ACP (n-C16:0ACP)  (cytosol)
   Genes: WP_037444209.1 or WP_066696629.1 or WP_066701917.1

28. 3-oxoacyl-[acyl-carrier-protein] synthase (n-C18:0) (3OAS180), EC 2.3.1.41
   H+ + Malonyl-[acyl-carrier protein] + Palmitoyl-ACP (n-C16:0ACP) -> 3-Oxooctadecanoyl-[acyl-carrier protein] + Acyl carrier protein + CO2  (cytosol)
   Genes: WP_066697981.1 or WP_066699986.1

29. 3-oxoacyl-[acyl-carrier-protein] reductase (n-C18:0) (3OAR180), EC 1.1.1.100
   3-Oxooctadecanoyl-[acyl-carrier protein] + H+ + NADPH <-> (R)-3-Hydroxyoctadecanoyl-[acyl-carrier protein] + NADP+  (cytosol)
   Genes: WP_020817741.1 or WP_066696093.1 or WP_066697924.1 or WP_066697992.1 or WP_066700554.1 or WP_066701188.1

30. 3-hydroxyacyl-[acyl-carrier-protein] dehydratase (n-C18:0) (3HAD180), EC 4.2.1.61
   (R)-3-Hydroxyoctadecanoyl-[acyl-carrier protein] -> H2O + Trans-octadec-2-enoyl-[acyl-carrier protein]  (cytosol)
   Genes: WP_066699672.1

31. Enoyl-[acyl-carrier-protein] reductase (NADH) (n-C18:0) (EAR180x), EC 1.3.1.9
   H+ + NADH + Trans-octadec-2-enoyl-[acyl-carrier protein] -> NAD+ + Octadecanoyl-ACP (n-C18:0ACP)  (cytosol)
   Genes: WP_037444209.1 or WP_066696629.1 or WP_066701917.1

32. Enoyl-[acyl-carrier-protein] reductase (NADPH) (n-C18:0) (EAR180y), EC 1.3.1.10
   H+ + NADPH + Trans-octadec-2-enoyl-[acyl-carrier protein] -> NADP+ + Octadecanoyl-ACP (n-C18:0ACP)  (cytosol)
   Genes: WP_037444209.1 or WP_066696629.1 or WP_066701151.1

33. Acyl-[acyl-carrier-protein] synthetase (n-C14:0) (AACPS1), EC 6.2.1.20
   Acyl carrier protein + ATP + Tetradecanoate (n-C14:0) -> AMP + Myristoyl-ACP (n-C14:0ACP) + Diphosphate  (cytosol)
   Genes: WP_066702824.1 or WP_083952620.1 or (WP_006950224.1 and WP_083952620.1)

34. Acyl-[acyl-carrier-protein] synthetase  (n-C14:1) (AACPS2), EC 6.2.1.20
   Acyl carrier protein + ATP + Tetradecenoate (n-C14:1) -> AMP + Diphosphate + Cis-tetradec-7-enoyl-[acyl-carrier protein] (n-C14:1)  (cytosol)
   Genes: WP_066702824.1 or WP_083952620.1 or (WP_006950224.1 and WP_083952620.1)

35. 3-oxoacyl-[acyl-carrier-protein] synthase (n-C16:1) (3OAS161), EC 2.3.1.41
   H+ + Malonyl-[acyl-carrier protein] + Cis-tetradec-7-enoyl-[acyl-carrier protein] (n-C14:1) -> 3-oxo-cis-palm-9-eoyl-[acyl-carrier protein] + Acyl carrier protein + CO2  (cytosol)
   Genes: WP_066697981.1 or WP_066699986.1

36. 3-oxoacyl-[acyl-carrier-protein] reductase (n-C16:1) (3OAR161), EC 1.1.1.100
   3-oxo-cis-palm-9-eoyl-[acyl-carrier protein] + H+ + NADPH -> (R)-3-hydroxy-cis-palm-9-eoyl-[acyl-carrier protein] + NADP+  (cytosol)
   Genes: WP_020817741.1 or WP_066696093.1 or WP_066697924.1 or WP_066697992.1 or WP_066700554.1 or WP_066701188.1

37. 3-hydroxyacyl-[acyl-carrier-protein] dehydratase (n-C16:1) (3HAD161), EC 4.2.1.61
   (R)-3-hydroxy-cis-palm-9-eoyl-[acyl-carrier protein] -> H2O + Trans-3-cis-9-palmitoleoyl-[acyl-carrier protein]  (cytosol)
   Genes: WP_066699672.1

38. Enoyl-[acyl-carrier-protein] reductase (NADH) (n-C16:1) (EAR161x), EC 1.3.1.9
   H+ + NADH + Trans-3-cis-9-palmitoleoyl-[acyl-carrier protein] -> Cis-hexadec-9-enoyl-[acyl-carrier protein] (n-C16:1) + NAD+  (cytosol)
   Genes: WP_037444209.1 or WP_066696629.1 or WP_066701917.1

39. 3-oxoacyl-[acyl-carrier-protein] synthase (n-C18:1) (3OAS181), EC 2.3.1.179
   H+ + Cis-hexadec-9-enoyl-[acyl-carrier protein] (n-C16:1) + Malonyl-[acyl-carrier protein] -> 3-oxo-cis-vacc-11-enoyl-[acyl-carrier protein] + Acyl carrier protein + CO2  (cytosol)
   Genes: WP_066697981.1 or WP_066699986.1

40. 3-oxoacyl-[acyl-carrier-protein] reductase (n-C18:1) (3OAR181), EC 1.1.1.100
   3-oxo-cis-vacc-11-enoyl-[acyl-carrier protein] + H+ + NADPH -> (R)-3-hydroxy-cis-vacc-11-enoyl-[acyl-carrier protein] + NADP+  (cytosol)
   Genes: WP_020817741.1 or WP_066696093.1 or WP_066697924.1 or WP_066697992.1 or WP_066700554.1 or WP_066701188.1

41. 3-hydroxyacyl-[acyl-carrier-protein] dehydratase (n-C18:1) (3HAD181), EC 4.2.1.61
   (R)-3-hydroxy-cis-vacc-11-enoyl-[acyl-carrier protein] -> H2O + Trans-3-cis-11-vacceoyl-[acyl-carrier protein]  (cytosol)
   Genes: WP_066699672.1

42. Enoyl-[acyl-carrier-protein] reductase (NADH) (n-C18:1) (EAR181x), EC 1.3.1.9
   H+ + NADH + Trans-3-cis-11-vacceoyl-[acyl-carrier protein] -> NAD+ + Cis-octadec-11-enoyl-[acyl-carrier protein] (n-C18:1)  (cytosol)
   Genes: WP_037444209.1 or WP_066696629.1 or WP_066701917.1

43. Enoyl-[acyl-carrier-protein] reductase (NADPH) (n-C18:1) (EAR181y), EC 1.3.1.10
   H+ + NADPH + Trans-3-cis-11-vacceoyl-[acyl-carrier protein] -> NADP+ + Cis-octadec-11-enoyl-[acyl-carrier protein] (n-C18:1)  (cytosol)
   Genes: WP_037444209.1 or WP_066696629.1 or WP_066701151.1

44. Acyl-[acyl-carrier-protein] synthetase  (n-C16:0) (AACPS3), EC 6.2.1.20
   Acyl carrier protein + ATP + Hexadecanoate (n-C16:0) -> AMP + Palmitoyl-ACP (n-C16:0ACP) + Diphosphate  (cytosol)
   Genes: WP_066702824.1 or WP_083952620.1 or (WP_006950224.1 and WP_083952620.1)

45. Acyl-[acyl-carrier-protein] synthetase  (n-C16:1) (AACPS4)
   Acyl carrier protein + ATP + Hexadecenoate (n-C16:1) -> AMP + Cis-hexadec-9-enoyl-[acyl-carrier protein] (n-C16:1) + Diphosphate  (cytosol)
   Genes: WP_066702824.1 or WP_083952620.1 or (WP_006950224.1 and WP_083952620.1)

46. Acyl-[acyl-carrier-protein] synthetase  (n-C18:1) (AACPS5)
   Acyl carrier protein + ATP + Octadecenoate (n-C18:1) -> AMP + Cis-octadec-11-enoyl-[acyl-carrier protein] (n-C18:1) + Diphosphate  (cytosol)
   Genes: WP_066702824.1 or WP_083952620.1 or (WP_006950224.1 and WP_083952620.1)

47. Acyl-[acyl-carrier-protein] synthetase  (n-C18:0) (AACPS6), EC 6.2.1.20
   Acyl carrier protein + ATP + Octadecanoate (n-C18:0) -> AMP + Octadecanoyl-ACP (n-C18:0ACP) + Diphosphate  (cytosol)
   Genes: WP_066702824.1 or (WP_006950224.1 and WP_083952620.1)

48. Acyl-[acyl-carrier-protein] synthetase  (n-C12:0) (AACPS7), EC 6.2.1.
   Acyl carrier protein + ATP + Dodecanoate (n-C12:0) -> AMP + Dodecanoyl-ACP (n-C12:0ACP) + Diphosphate  (cytosol)
   Genes: WP_066702824.1 or (WP_006950224.1 and WP_083952620.1)

49. Acyl-[acyl-carrier-protein] synthetase  (n-C10:0) (AACPS8), EC 6.2.1.20
   Acyl carrier protein + ATP + Decanoate (n-C10:0) -> AMP + Decanoyl-ACP (n-C10:0ACP) + Diphosphate  (cytosol)
   Genes: WP_066702824.1 or (WP_006950224.1 and WP_083952620.1)

50. Enoyl-[acyl-carrier-protein] reductase (NADPH) (n-C16:1) (EAR161y), EC 1.3.1.10
   H+ + NADPH + Trans-3-cis-9-palmitoleoyl-[acyl-carrier protein] -> Cis-hexadec-9-enoyl-[acyl-carrier protein] (n-C16:1) + NADP+  (cytosol)
   Genes: WP_037444209.1 or WP_066696629.1 or WP_066701151.1

51. Enoyl-[acyl-carrier-protein] reductase (NADPH) (n-C16:0) (EAR160y), EC 1.3.1.10
   H+ + NADPH + Trans-Hexadec-2-enoyl-[acyl-carrier protein] -> NADP+ + Palmitoyl-ACP (n-C16:0ACP)  (cytosol)
   Genes: WP_037444209.1 or WP_066696629.1 or WP_066701151.1

52. Enoyl-[acyl-carrier-protein] reductase (NADPH) (n-C14:0) (EAR140y), EC 2.3.1.86
   H+ + NADPH + Trans-Tetradec-2-enoyl-[acyl-carrier protein] -> Myristoyl-ACP (n-C14:0ACP) + NADP+  (cytosol)
   Genes: WP_037444209.1 or WP_066696629.1 or WP_066701151.1

53. Enoyl-[acyl-carrier-protein] reductase (NADPH) (n-C12:0) (EAR120y), EC 2.3.1.86
   H+ + NADPH + Trans-Dodec-2-enoyl-[acyl-carrier protein] -> Dodecanoyl-ACP (n-C12:0ACP) + NADP+  (cytosol)
   Genes: WP_037444209.1 or WP_066696629.1 or WP_066701151.1

54. Enoyl-[acyl-carrier-protein] reductase (NADPH) (n-C10:0) (EAR100y), EC 2.3.1.86
   H+ + NADPH + Trans-Dec-2-enoyl-[acyl-carrier protein] -> Decanoyl-ACP (n-C10:0ACP) + NADP+  (cytosol)
   Genes: WP_037444209.1 or WP_066696629.1 or WP_066701151.1

55. Trans-2-decenoyl-ACP isomerase (T2DECAI)
   Trans-Dec-2-enoyl-[acyl-carrier protein] <-> Cis-dec-3-enoyl-[acyl-carrier protein] (n-C10:1)  (cytosol)
   Genes: WP_066699672.1

56. 3-oxoacyl-[acyl-carrier-protein] synthase (n-C12:1) (3OAS121), EC 2.3.1.41
   Cis-dec-3-enoyl-[acyl-carrier protein] (n-C10:1) + H+ + Malonyl-[acyl-carrier protein] -> 3-oxo-cis-dodec-5-enoyl-[acyl-carrier protein] + Acyl carrier protein + CO2  (cytosol)
   Genes: WP_066697981.1 or WP_066699986.1

57. 3-oxoacyl-[acyl-carrier-protein] reductase (n-C12:1) (3OAR121), EC 1.1.1.100
   3-oxo-cis-dodec-5-enoyl-[acyl-carrier protein] + H+ + NADPH -> (R)-3-hydroxy-cis-dodec-5-enoyl-[acyl-carrier protein] + NADP+  (cytosol)
   Genes: WP_020817741.1 or WP_066696093.1 or WP_066697924.1 or WP_066697992.1 or WP_066700554.1 or WP_066701188.1

58. 3-hydroxyacyl-[acyl-carrier-protein] dehydratase (n-C12:1) (3HAD121), EC 4.2.1.61
   (R)-3-hydroxy-cis-dodec-5-enoyl-[acyl-carrier protein] -> H2O + Trans-3-cis-5-dodecenoyl-[acyl-carrier protein]  (cytosol)
   Genes: WP_066699672.1

59. Enoyl-[acyl-carrier-protein] reductase (NADH) (n-C12:1) (EAR121x), EC 1.3.1.9
   H+ + NADH + Trans-3-cis-5-dodecenoyl-[acyl-carrier protein] -> Cis-dodec-5-enoyl-[acyl-carrier protein] (n-C12:1) + NAD+  (cytosol)
   Genes: WP_037444209.1 or WP_066696629.1 or WP_066701917.1

60. 3-oxoacyl-[acyl-carrier-protein] synthase (n-C14:1) (3OAS141), EC 2.3.1.41
   Cis-dodec-5-enoyl-[acyl-carrier protein] (n-C12:1) + H+ + Malonyl-[acyl-carrier protein] -> 3-oxo-cis-myristol-7-eoyl-[acyl-carrier protein] + Acyl carrier protein + CO2  (cytosol)
   Genes: WP_066697981.1 or WP_066699986.1

61. 3-oxoacyl-[acyl-carrier-protein] reductase (n-C14:1) (3OAR141), EC 1.1.1.100
   3-oxo-cis-myristol-7-eoyl-[acyl-carrier protein] + H+ + NADPH -> (R)-3-hydroxy-cis-myristol-7-eoyl-[acyl-carrier protein] + NADP+  (cytosol)
   Genes: WP_020817741.1 or WP_066696093.1 or WP_066697924.1 or WP_066697992.1 or WP_066700554.1 or WP_066701188.1

62. 3-hydroxyacyl-[acyl-carrier-protein] dehydratase (n-C14:1) (3HAD141), EC 4.2.1.61
   (R)-3-hydroxy-cis-myristol-7-eoyl-[acyl-carrier protein] -> H2O + Trans-3-cis-7-myristoleoyl-[acyl-carrier protein]  (cytosol)
   Genes: WP_066699672.1

63. Enoyl-[acyl-carrier-protein] reductase (NADH) (n-C14:1) (EAR141x), EC 1.3.1.9
   H+ + NADH + Trans-3-cis-7-myristoleoyl-[acyl-carrier protein] -> NAD+ + Cis-tetradec-7-enoyl-[acyl-carrier protein] (n-C14:1)  (cytosol)
   Genes: WP_037444209.1 or WP_066696629.1 or WP_066701917.1

64. Enoyl-[acyl-carrier-protein] reductase (NADPH) (n-C14:1) (EAR141y), EC 1.3.1.10
   H+ + NADPH + Trans-3-cis-7-myristoleoyl-[acyl-carrier protein] -> NADP+ + Cis-tetradec-7-enoyl-[acyl-carrier protein] (n-C14:1)  (cytosol)
   Genes: WP_037444209.1 or WP_066696629.1 or WP_066701151.1

65. Enoyl-[acyl-carrier-protein] reductase (NADPH) (n-C12:1) (EAR121y), EC 1.3.1.10
   H+ + NADPH + Trans-3-cis-5-dodecenoyl-[acyl-carrier protein] -> Cis-dodec-5-enoyl-[acyl-carrier protein] (n-C12:1) + NADP+  (cytosol)
   Genes: WP_037444209.1 or WP_066696629.1 or WP_066701151.1

66. Enoyl-[acyl-carrier-protein] reductase (NADPH) (n-C8:0) (EAR80y), EC 2.3.1.86
   H+ + NADPH + Trans-Oct-2-enoyl-[acyl-carrier protein] -> NADP+ + Octanoyl-ACP (n-C8:0ACP)  (cytosol)
   Genes: WP_037444209.1 or WP_066696629.1 or WP_066701151.1

67. Enoyl-[acyl-carrier-protein] reductase (NADPH) (n-C6:0) (EAR60y), EC 2.3.1.86
   H+ + NADPH + Trans-Hex-2-enoyl-[acyl-carrier protein] -> Hexanoyl-ACP (n-C6:0ACP) + NADP+  (cytosol)
   Genes: WP_037444209.1 or WP_066696629.1 or WP_066701151.1

68. Enoyl-[acyl-carrier-protein] reductase (NADPH) (n-C4:0) (EAR40y), EC 2.3.1.86
   But-2-enoyl-[acyl-carrier protein] + H+ + NADPH -> Butyryl-ACP (n-C4:0ACP) + NADP+  (cytosol)
   Genes: WP_037444209.1 or WP_066696629.1 or WP_066701151.1

69. D-alanine-D-alanine ligase (reversible) (ALAALAr), EC 6.3.2.4
   2 D-Alanine + ATP <-> ADP + D-Alanyl-D-alanine + H+ + Phosphate  (cytosol)
   Genes: WP_066699365.1

70. UDP-N-acetylmuramoyl-L-alanyl-D-glutamyl-meso-2,6-diaminopimeloyl-D-alanyl-D-alanine synthetase (UGMDDS), EC 6.3.2.10
   D-Alanyl-D-alanine + ATP + UDP-N-acetylmuramoyl-L-alanyl-D-gamma-glutamyl-meso-2,6-diaminopimelate -> ADP + H+ + Phosphate + UDP-N-acetylmuramoyl-L-alanyl-D-glutamyl-meso-2,6-diaminopimeloyl-D-alanyl-D-alanine  (cytosol)
   Genes: WP_066699476.1

71. Phospho-N-acetylmuramoyl-pentapeptide-transferase (meso-2,6-diaminopimelate) (PAPPT3), EC 2.7.8.13
   Undecaprenyl phosphate + UDP-N-acetylmuramoyl-L-alanyl-D-glutamyl-meso-2,6-diaminopimeloyl-D-alanyl-D-alanine -> Undecaprenyl-diphospho-N-acetylmuramoyl-L-alanyl-D-glutamyl-meso-2,6-diaminopimeloyl-D-alanyl-D-alanine + UMP  (cytosol)
   Genes: WP_066699341.1

72. UDP-N-acetylglucosamine-N-acetylmuramyl-(pentapeptide)pyrophosphoryl-undecaprenol N-acetylglucosamine transferase (UAGPT3), EC 2.4.1.227
   UDP-N-acetyl-D-glucosamine + Undecaprenyl-diphospho-N-acetylmuramoyl-L-alanyl-D-glutamyl-meso-2,6-diaminopimeloyl-D-alanyl-D-alanine -> H+ + Undecaprenyl-diphospho-N-acetylmuramoyl-(N-acetylglucosamine)-L-ala-D-glu-meso-2,6-diaminopimeloyl-D-ala-D-ala + UDP  (cytosol)
   Genes: WP_066699350.1

73. Ethanolamine ammonia-lyase (ETHAAL), EC 4.3.1.7
   Ethanolamine -> Acetaldehyde + Ammonium  (cytosol)
   Genes: WP_066700537.1 and WP_066700622.1

74. Fatty-acid-CoA ligase (decanoate transport via vectoral Co-A coupling) (FACOAL100t2pp)
   ATP [cytosol] + CoA [cytosol] + Decanoate (n-C10:0) [periplasm] + H+ [periplasm] -> AMP [cytosol] + Decanoyl-CoA (n-C10:0CoA) [cytosol] + H+ [cytosol] + Diphosphate [cytosol]
   Genes: WP_066696069.1 or WP_066696385.1 or WP_066700190.1 or WP_066700547.1 or WP_066701204.1

75. Fatty-acid-CoA thioesterase (decanoate) (FACOAE100), EC 3.1.2.2
   Decanoyl-CoA (n-C10:0CoA) + H2O -> CoA + Decanoate (n-C10:0) + H+  (cytosol)

76. Fatty-acid-CoA ligase (dodecanoate transport via vectoral Co-A coupling) (FACOAL120t2pp)
   ATP [cytosol] + CoA [cytosol] + Dodecanoate (n-C12:0) [periplasm] + H+ [periplasm] -> AMP [cytosol] + Dodecanoyl-CoA (n-C12:0CoA) [cytosol] + H+ [cytosol] + Diphosphate [cytosol]
   Genes: WP_066696069.1 or WP_066696385.1 or WP_066700190.1 or WP_066700547.1 or WP_066701204.1

77. Fatty-acid-CoA ligase (tetradecanoate transport via vectoral Co-A coupling) (FACOAL140t2pp)
   ATP [cytosol] + CoA [cytosol] + H+ [periplasm] + Tetradecanoate (n-C14:0) [periplasm] -> AMP [cytosol] + H+ [cytosol] + Diphosphate [cytosol] + Tetradecanoyl-CoA (n-C14:0CoA) [cytosol]
   Genes: WP_066696069.1 or WP_066696385.1 or WP_066700190.1 or WP_066700547.1 or WP_066701204.1

78. Fatty-acid-CoA thioesterase (tetradecanoate) (FACOAE140), EC 3.1.2.2
   H2O + Tetradecanoyl-CoA (n-C14:0CoA) -> CoA + H+ + Tetradecanoate (n-C14:0)  (cytosol)
   Genes: WP_066698452.1

79. Fatty-acid-CoA ligase (tetradecenoate transport via vectoral Co-A coupling) (FACOAL141t2pp)
   ATP [cytosol] + CoA [cytosol] + H+ [periplasm] + Tetradecenoate (n-C14:1) [periplasm] -> AMP [cytosol] + H+ [cytosol] + Diphosphate [cytosol] + Tetradecenoyl-CoA (n-C14:1CoA) [cytosol]
   Genes: WP_066696069.1 or WP_066696385.1 or WP_066700190.1 or WP_066700547.1 or WP_066701204.1

80. Fatty-acid-CoA thioesterase (tetradecenoate) (FACOAE141)
   H2O + Tetradecenoyl-CoA (n-C14:1CoA) -> CoA + H+ + Tetradecenoate (n-C14:1)  (cytosol)

81. Fatty-acid-CoA ligase (hexadecanoate transport via vectoral Co-A coupling) (FACOAL160t2pp)
   ATP [cytosol] + CoA [cytosol] + H+ [periplasm] + Hexadecanoate (n-C16:0) [periplasm] -> AMP [cytosol] + H+ [cytosol] + Palmitoyl-CoA (n-C16:0CoA) [cytosol] + Diphosphate [cytosol]
   Genes: WP_066696069.1 or WP_066696385.1 or WP_066700190.1 or WP_066700547.1 or WP_066701204.1

82. Fatty-acid-CoA thioesterase (hexadecanoate) (FACOAE160), EC 3.1.2.22
   H2O + Palmitoyl-CoA (n-C16:0CoA) -> CoA + H+ + Hexadecanoate (n-C16:0)  (cytosol)
   Genes: WP_066698452.1

83. Fatty-acid-CoA ligase (hexadecenoate transport via vectoral Co-A coupling) (FACOAL161t2pp)
   ATP [cytosol] + CoA [cytosol] + H+ [periplasm] + Hexadecenoate (n-C16:1) [periplasm] -> AMP [cytosol] + H+ [cytosol] + Hexadecenoyl-CoA (n-C16:1CoA) [cytosol] + Diphosphate [cytosol]
   Genes: WP_066696069.1 or WP_066696385.1 or WP_066700190.1 or WP_066700547.1 or WP_066701204.1

84. Fatty-acid-CoA thioesterase (hexadecenoate) (FACOAE161)
   H2O + Hexadecenoyl-CoA (n-C16:1CoA) -> CoA + H+ + Hexadecenoate (n-C16:1)  (cytosol)
   Genes: WP_066698452.1

85. Fatty-acid-CoA ligase (octadecanoate transport via vectoral Co-A coupling) (FACOAL180t2pp)
   ATP [cytosol] + CoA [cytosol] + H+ [periplasm] + Octadecanoate (n-C18:0) [periplasm] -> AMP [cytosol] + H+ [cytosol] + Diphosphate [cytosol] + Stearoyl-CoA (n-C18:0CoA) [cytosol]
   Genes: WP_066696069.1 or WP_066696385.1 or WP_066700190.1 or WP_066700547.1 or WP_066701204.1

86. Fatty-acid-CoA ligase (octadecenoate transport via vectoral Co-A coupling) (FACOAL181t2pp)
   ATP [cytosol] + CoA [cytosol] + H+ [periplasm] + Octadecenoate (n-C18:1) [periplasm] -> AMP [cytosol] + H+ [cytosol] + Octadecenoyl-CoA (n-C18:1CoA) [cytosol] + Diphosphate [cytosol]
   Genes: WP_066696069.1 or WP_066696385.1 or WP_066700190.1 or WP_066700547.1 or WP_066701204.1

87. Fatty-acid-CoA ligase (hexanoate transport via vectoral Co-A coupling) (FACOAL60t2pp)
   ATP [cytosol] + CoA [cytosol] + H+ [periplasm] + Hexanoate (n-C6:0) [periplasm] -> AMP [cytosol] + H+ [cytosol] + Hexanoyl-CoA (n-C6:0CoA) [cytosol] + Diphosphate [cytosol]
   Genes: WP_066696069.1 or WP_066696385.1 or WP_066700190.1 or WP_066700547.1 or WP_066701204.1

88. Fatty-acid-CoA ligase (octanoate transport via vectoral Co-A coupling) (FACOAL80t2pp)
   ATP [cytosol] + CoA [cytosol] + H+ [periplasm] + Octanoate (n-C8:0) [periplasm] -> AMP [cytosol] + H+ [cytosol] + Octanoyl-CoA (n-C8:0CoA) [cytosol] + Diphosphate [cytosol]
   Genes: WP_066696069.1 or WP_066696385.1 or WP_066700190.1 or WP_066700547.1 or WP_066701204.1

89. Glucosamine-1-phosphate N-acetyltransferase (G1PACT), EC 2.3.1.157
   Acetyl-CoA + D-Glucosamine 1-phosphate -> N-Acetyl-D-glucosamine 1-phosphate + CoA + H+  (cytosol)
   Genes: WP_066698234.1 or WP_066699704.1 or WP_066702274.1

90. UDP-N-acetylglucosamine diphosphorylase (UAGDP), EC 2.7.7.23
   N-Acetyl-D-glucosamine 1-phosphate + H+ + UTP -> Diphosphate + UDP-N-acetyl-D-glucosamine  (cytosol)
   Genes: WP_066698234.1 or WP_066699704.1 or WP_066702274.1

91. UDP-N-acetylglucosamine 1-carboxyvinyltransferase (UAGCVT), EC 2.5.1.7
   Phosphoenolpyruvate + UDP-N-acetyl-D-glucosamine -> Phosphate + UDP-N-acetyl-3-O-(1-carboxyvinyl)-D-glucosamine  (cytosol)
   Genes: WP_066701243.1

92. UDP-N-acetylenolpyruvoylglucosamine reductase (UAPGR), EC 1.3.1.98
   H+ + NADPH + UDP-N-acetyl-3-O-(1-carboxyvinyl)-D-glucosamine -> NADP+ + UDP-N-acetylmuramate  (cytosol)
   Genes: WP_066699359.1

93. UDP-N-acetylmuramoyl-L-alanine synthetase (UAMAS), EC 6.3.2.8
   L-Alanine + ATP + UDP-N-acetylmuramate -> ADP + H+ + Phosphate + UDP-N-acetylmuramoyl-L-alanine  (cytosol)
   Genes: WP_066699352.1

94. UDP-N-acetylmuramoyl-L-alanyl-D-glutamate synthetase (UAMAGS), EC 6.3.2.9
   ATP + D-Glutamate + UDP-N-acetylmuramoyl-L-alanine -> ADP + H+ + Phosphate + UDP-N-acetylmuramoyl-L-alanyl-D-glutamate  (cytosol)
   Genes: WP_066699343.1

95. UDP-N-acetylmuramoyl-L-alanyl-D-glutamyl-meso-2,6-diaminopimelate synthetase (UAAGDS), EC 6.3.2.13
   Meso-2,6-Diaminoheptanedioate + ATP + UDP-N-acetylmuramoyl-L-alanyl-D-glutamate -> ADP + H+ + Phosphate + UDP-N-acetylmuramoyl-L-alanyl-D-gamma-glutamyl-meso-2,6-diaminopimelate  (cytosol)
   Genes: WP_066699340.1

96. Alpha-D-glucose cytidylyltransferase (G1PCTYT), EC 2.7.7.33
   CTP + D-Glucose 1-phosphate + H+ <-> Diphosphate + CDP-glucose  (cytosol)

97. CDP glucose 4 6 dehydratase (CDPGLC46DH), EC 4.2.1.45
   CDP-glucose -> H2O + CDP-4-dehydro-6-deoxy-D-glucose  (cytosol)

98. CDP 4 dehydro 6 deoxyglucose reductase (CDP4D6DGLCRx)
   H+ + NADH + CDP-4-dehydro-6-deoxy-D-glucose -> H2O + NAD+ + CDP-4-dehydro-3-6-dideoxy-D-glucose  (cytosol)

99. CDP abequose synthase (CDPABEQS)
   H+ + NADH + CDP-4-dehydro-3-6-dideoxy-D-glucose -> NAD+ + CDP-abequose  (cytosol)

100. Abequosyl transferase (UDCPAT)
   CDP-abequose + Undecaprenyl diphosphate galactose-rhamnose-mannose -> CDP + H+ + Undecaprenyl diphosphate galactose-rhamnose-mannose-abequose  (cytosol)

101. O-antigen Acetyl-Transferase (OACT)
   Acetyl-CoA + Undecaprenyl diphosphate galactose-rhamnose-mannose-abequose -> CoA + Undecaprenyl diphosphate galactose-rhamnose-mannose-abequose-acetyl  (cytosol)

102. Glucose-1-phosphate thymidylyltransferase (G1PTT), EC 2.7.7.24
   DTTP + D-Glucose 1-phosphate + H+ -> DTDPglucose + Diphosphate  (cytosol)
   Genes: WP_066702236.1

103. DTDPglucose 4,6-dehydratase (TDPGDH), EC 4.2.1.46
   DTDPglucose -> DTDP-4-dehydro-6-deoxy-D-glucose + H2O  (cytosol)
   Genes: WP_066702224.1

104. DTDP-4-dehydrorhamnose 3,5-epimerase (TDPDRE), EC 5.1.3.13
   DTDP-4-dehydro-6-deoxy-D-glucose -> DTDP-4-dehydro-6-deoxy-L-mannose  (cytosol)
   Genes: WP_066702222.1

105. DTDP-4-dehydrorhamnose reductase (TDPDRR), EC 1.1.1.133
   DTDP-4-dehydro-6-deoxy-L-mannose + H+ + NADPH -> DTDP-L-rhamnose + NADP+  (cytosol)
   Genes: WP_066702303.1

106. Rhamnosyl transferase (UDCPRT)
   DTDP-L-rhamnose + Undecaprenyl diphosphate galactose -> DTDP + H+ + Undecaprenyl diphosphate galactose-rhamnose  (cytosol)

107. Mannosyl transferase (UDCPMT)
   GDP-D-mannose + Undecaprenyl diphosphate galactose-rhamnose -> GDP + H+ + Undecaprenyl diphosphate galactose-rhamnose-mannose  (cytosol)

108. UTP-glucose-1-phosphate uridylyltransferase (irreversible) (GALUi), EC 2.7.7.9
   D-Glucose 1-phosphate + H+ + UTP -> Diphosphate + UDPglucose  (cytosol)
   Genes: WP_066699891.1

109. UDPglucose 6-dehydrogenase (UDPGD), EC 1.1.1.22
   H2O + 2 NAD+ + UDPglucose -> 3 H+ + 2 NADH + UDP-D-glucuronate  (cytosol)
   Genes: WP_083952655.1

110. Glutamine-fructose-6-phosphate transaminase (GF6PTA), EC 2.6.1.16
   D-Fructose 6-phosphate + L-Glutamine -> D-Glucosamine 6-phosphate + L-Glutamate  (cytosol)
   Genes: WP_066699701.1

111. Phosphoglucosamine mutase (PGAMT), EC 5.4.2.10
   D-Glucosamine 1-phosphate <-> D-Glucosamine 6-phosphate  (cytosol)
   Genes: WP_066699503.1 or WP_083952558.1

112. Glutamate racemase (GLUR), EC 5.1.1.3
   D-Glutamate <-> L-Glutamate  (cytosol)
   Genes: WP_066698476.1

113. Myo-inositol 1-phosphatase (MI1PP), EC 3.1.3.25
   H2O + 1D-myo-Inositol 1-phosphate -> Myo-Inositol + Phosphate  (cytosol)
   Genes: WP_066696962.1 or WP_066697241.1 or WP_066699840.1 or WP_066702237.1

114. Undecaprenyl-diphosphatase (UDCPDP)
   H2O + Undecaprenyl diphosphate -> H+ + Phosphate + Undecaprenyl phosphate  (cytosol)
   Genes: WP_066701016.1

115. Undecaprenol-phosphate galactosephosphotransferase (UDCPGT)
   2 H+ + Undecaprenyl phosphate + UDPgalactose -> UMP + Undecaprenyl diphosphate galactose  (cytosol)

116. GDP-mannose phyrophosphatase (GDPMNP), EC 3.6.1.21
   GDP-D-mannose + H2O -> GMP + 2 H+ + D-Mannose 1-phosphate  (cytosol)

117. Mannose-1-phosphate guanylyltransferase (GDP) (MAN1PT2), EC 2.7.7.22
   GDP + H+ + D-Mannose 1-phosphate -> GDP-D-mannose + Phosphate  (cytosol)
   Genes: WP_066699913.1

Genes: WP_066699672.1, WP_020817741.1, WP_066696093.1, WP_066697924.1, WP_066697992.1, WP_066700554.1, WP_066701188.1, WP_066697981.1, WP_066699986.1, WP_066702824.1, WP_083952620.1, WP_006950224.1, WP_066699365.1, WP_037444209.1, WP_066696629.1, WP_066701917.1, WP_066701151.1, WP_066700537.1, WP_066700622.1, WP_066698452.1, WP_066696069.1, WP_066696385.1, WP_066700190.1, WP_066700547.1, WP_066701204.1, WP_066698234.1, WP_066699704.1, WP_066702274.1, WP_066702236.1, WP_066699891.1, WP_066699701.1, WP_066698476.1, WP_066699913.1, WP_066696962.1, WP_066697241.1, WP_066699840.1, WP_066702237.1, WP_066699341.1, WP_066699503.1, WP_083952558.1, WP_066702222.1, WP_066702303.1, WP_066702224.1, WP_066699340.1, WP_066701243.1, WP_066699350.1, WP_066699343.1, WP_066699352.1, WP_066699359.1, WP_066701016.1, WP_083952655.1, WP_066699476.1